# Cardiolipin Biosynthesis CL(14:0/15:1(11Z)/18:1(9Z)/23:1(11Z)) (SMP0007999, PW008857)

Organism: Saccharomyces cerevisiae
Category: Metabolite Pathway / Metabolic

## Description
The biosynthesis of cardiolipin (CL) begins in the endoplasmic reticulum. Glycerone phosphate interacts with an NADPH resulting in the release of NADP and glycerol 3-phosphate. Glycerol 3-phosphate reacts with glycerol-3-phosphate O-acyltransferase resulting in the release of 1-acyl-sn-glycerol 3-phosphate (lysophosphatidic acid or LysoPA). The resulting compound reacts with an acyl-CoA via lysophosphatidate acyltransferase, resulting in the release of a phosphatidic acid (PA or 1,2-diacyl-sn-glycerol 3-phosphate). Phosphatidic acid is transported to the mitochondrial outer membrane. Once in, it gets transported into the mitochondrial inner membrane. The phosphatidic acid reacts with cytidine triphosphate through a phosphatidate cytidyltransferase resulting in the release of a CDP-diacylglycerol (CDP-DG). The resulting compound reacts with a glycerol 3-phosphate through a CDP-diacylglycerol-glycerol-3-phosphate 3-phosphatidyltransferase resulting in the release of cytidine monophosphate and phosphatidylglycerophosphate (PGP). PGP reacts with phosphatidylglycerophosphatase GEP4 resulting in the release of phosphatidylglycerol (PG). PG reacts with a CDP-DG through a cardiolipin synthase resulting in the release of CL and cytidine monophosphate. Cardiolipin remodelling begins with the removal of an acyl chain to form 1-monolysocardiolipin (1-MLCL) via the lipase Cld1p. This is followed by the enzyme Taz1p transferring an acyl chain from a phospholipid (e.g. phosphatidylcholine) to reform cardiolipin.

## Proteins
Glycerol-3-phosphate O-acyltransferase 2 (GPT2, P36148); Glycerol-3-phosphate O-acyltransferase 1 (SCT1, P32784); acyl-CoA:lyso-phospholipid acyltransferase (ALE1, Q08548); Probable 1-acyl-sn-glycerol-3-phosphate acyltransferase (SLC1, P33333); Lipase 4 (TGL4, P36165); Lysophosphatidic acid:oleoyl-CoA acyltransferase 1 (LOA1, Q06508); Lipase 5 (TGL5, Q12043); CDP-diacylglycerol--glycerol-3-phosphate 3-phosphatidyltransferase (PGS1, P25578); Phosphatidate cytidylyltransferase, mitochondrial (TAM41, P53230); Phosphatidylglycerophosphatase GEP4, mitochondrial (GEP4, P38812); Protein UPS1, mitochondrial (UPS1, Q05776); Mitochondrial distribution and morphology protein 34 (MDM34, P53083); Phosphatidate cytidylyltransferase (CDS1, P38221); Mitochondrial distribution and morphology protein 35 (MDM35, O60200); Maintenance of mitochondrial morphology protein 1 (MMM1, P41800); Mitochondrial distribution and morphology protein 10 (MDM10, P18409); Mitochondrial distribution and morphology protein 12 (MDM12, Q92328); Cardiolipin synthase (CMP-forming) (CRD1, Q07560); lipase Cldp1 (CENPK1137D_3078, N1P9W4); transacylase Taz1p (CENPK1137D_1833, N1NWI7)

## Metabolites
(2E)-Hexadecenoyl-CoA; 1-MLCL(0:0/16:0/16:0/16:0); 1-palmitoylglycerol 3-phosphate; 2-MLCL(16:0/16:0/16:0/0:0); CDP-DG(14:0/15:1(11Z)); CDP-DG(18:1(9Z)/23:1(11Z)); CL(14:0/15:1(11Z)/18:1(9Z)/23:1(11Z)); Coenzyme A; Cytidine monophosphate; Cytidine triphosphate; Glycerol 3-phosphate; Glycerone phosphate; Hydrogen Ion; NADP; NADPH; PA(14:0/15:1(11Z)); PG(16:0/16:0); PGP(16:0/16:0); Palmityl-CoA; Phosphate; Pyrophosphate; Water

## Reactions
1. Hydrogen Ion + Glycerone phosphate + NADPH => NADP + Glycerol 3-phosphate
2. (2E)-Hexadecenoyl-CoA + Glycerol 3-phosphate => Coenzyme A + 1-palmitoylglycerol 3-phosphate; catalyst: Glycerol-3-phosphate O-acyltransferase (GPT2, SCT1)
3. Palmityl-CoA + 1-palmitoylglycerol 3-phosphate => Coenzyme A + PA(14:0/15:1(11Z)); catalyst: oleoyl-CoA: lysophosphatidate acyltransferase (LOA1, ALE1, TGL4, SLC1, TGL5)
4. Transport: PA(14:0/15:1(11Z)) [Mitochondrial Outer Membrane] => PA(14:0/15:1(11Z)) [Inner Membrane]; transporter: Ups1/Mdm35p heterodimer (UPS1, MDM35)
5. Transport: PA(14:0/15:1(11Z)) [Endoplasmic Reticulum] => PA(14:0/15:1(11Z)) [Mitochondrial Outer Membrane]; transporter: ERMES COMPLEX (MMM1, MDM12, MDM10, MDM34)
6. Cytidine triphosphate + PA(14:0/15:1(11Z)) + Hydrogen Ion => CDP-DG(14:0/15:1(11Z)) + Pyrophosphate; catalyst: Phosphatidate cytidylyltransferase (CDS1, TAM41); EC 2.7.7.41
7. CDP-DG(14:0/15:1(11Z)) + Glycerol 3-phosphate => Cytidine monophosphate + PGP(16:0/16:0) + Hydrogen Ion; catalyst: CDP-diacylglycerol--glycerol-3-phosphate 3-phosphatidyltransferase (PGS1); EC 2.7.8.5
8. Water + PGP(16:0/16:0) => PG(16:0/16:0) + Phosphate; catalyst: Phosphatidylglycerophosphatase GEP4, mitochondrial (GEP4); EC 3.1.3.27
9. PG(16:0/16:0) + CDP-DG(18:1(9Z)/23:1(11Z)) => Cytidine monophosphate + CL(14:0/15:1(11Z)/18:1(9Z)/23:1(11Z)) + Hydrogen Ion; catalyst: Cardiolipin synthase (CMP-forming) (CRD1); EC 2.7.8.41
10. CL(14:0/15:1(11Z)/18:1(9Z)/23:1(11Z)) => CL(14:0/15:1(11Z)/18:1(9Z)/23:1(11Z)) (the change is not specified)
11. CL(14:0/15:1(11Z)/18:1(9Z)/23:1(11Z)) => 1-MLCL(0:0/16:0/16:0/16:0); catalyst: lipase Cldp1 (CENPK1137D_3078)
12. 1-MLCL(0:0/16:0/16:0/16:0) => 2-MLCL(16:0/16:0/16:0/0:0)
13. 2-MLCL(16:0/16:0/16:0/0:0) => 2-MLCL(16:0/16:0/16:0/0:0) (the change is not specified)
14. 2-MLCL(16:0/16:0/16:0/0:0) => CL(14:0/15:1(11Z)/18:1(9Z)/23:1(11Z)); catalyst: transacylase Taz1p (CENPK1137D_1833)

## References
PMID 8196651, PMID 7961476, PMID 15210723, PMID 7476212, PMID 8789261, PMID 9169874, PMID 11544256, PMID 8196765, PMID 24374639, PMID 7608137, PMID 1332308, PMID 8972579, PMID 8203164